blankName (saracardoso/Metabolic_Models): Pantothenate and CoA biosynthesis
Organism: Homo sapiens
19 reactions and 15 genes.

1. MAR04715, EC 2.7.1.33, 2.7.1.34
   ATP + pantetheine → ADP + H+ + phosphopantetheine  (mitochondria)
   Genes: PANK3 or PANK2 or PANK1 or PANK4
   Evidence: PMID 13163064, 15105273, 15659606
   KEGG R02971; MetaNetX MNXR95885

2. MAR04734, EC 2.7.7.3
   ATP + H+ + phosphopantetheine → dephospho-CoA + PPi  (mitochondria)
   Genes: COASY
   Evidence: PMID 11923312, 11994049, 13163064, 15893380
   KEGG R03035; MetaNetX MNXR95892

3. MAR04058, EC 2.7.1.24
   ATP + dephospho-CoA → ADP + CoA + H+  (mitochondria)
   Genes: COASY
   Evidence: PMID 11923312, 11994049, 13163064, 15893380
   KEGG R00130; MetaNetX MNXR97762

4. MAR04731, EC 2.7.1.33
   (R)-4-phosphopantothenoyl-cysteine + ADP + H+ → ATP + N-pantothenoylcysteine  (mitochondria)
   Genes: PANK3 or PANK2 or PANK1 or PANK4
   Evidence: PMID 10625688, 13630913, 15105273, 15659606, 16040613
   KEGG R04391; MetaNetX MNXR95866 Closed in the default model.

5. MAR04733, EC 4.1.1.36
   (R)-4-phosphopantothenoyl-cysteine + H+ → CO2 + phosphopantetheine  (mitochondria)
   Genes: PPCDC
   Evidence: PMID 11923312, 13630913, 15893380, 4459135, 6061681
   Rhea 16794, 16793; KEGG R03269; MetaNetX MNXR103098 Closed in the default model.

6. MAR07731, EC 3.1.3.2
   CoA + H2O → dephospho-CoA + Pi  (lysosome)
   Genes: ACP2
   MetaNetX MNXR101016

7. MAR03871, EC 2.7.1.24
   ATP + dephospho-CoA → ADP + CoA + H+  (cytosol)
   Genes: COASY
   Evidence: PMID 11923312, 11994049, 13163064, 15893380
   KEGG R00130; MetaNetX MNXR97762

8. MAR04498, EC 3.1.4.14
   [ACP] + H2O → apo-[ACP] + H+ + phosphopantetheine  (cytosol)
   Evidence: PMID 220505, 5671058
   KEGG R01623; MetaNetX MNXR107094, MNXR95411 Closed in the default model.

9. MAR04500, EC 2.7.8.-
   apo-[ACP] + CoA → [ACP] + H+ + PAP  (cytosol)
   Genes: AASDHPPT
   Evidence: PMID 12815048, 4561013
   KEGG R01625; MetaNetX MNXR107095, MNXR95403 Closed in the default model.

10. MAR04727, EC 2.7.7.3
   ATP + H+ + phosphopantetheine ⇌ dephospho-CoA + PPi  (cytosol)
   Genes: COASY
   Evidence: PMID 11923312, 11994049, 13163064, 15893380
   KEGG R03035; MetaNetX MNXR95892

11. MAR04732, EC 3.6.1.9
   dephospho-CoA + H2O → AMP + 2 H+ + phosphopantetheine  (cytosol)
   Genes: ENPP3 or ENPP1
   Evidence: PMID 11579996, 11946484
   KEGG R03036; MetaNetX MNXR97763

12. MAR08792
   H2O + phosphopantetheine → pantetheine + Pi  (cytosol)
   KEGG R10748; MetaNetX MNXR102343 Closed in the default model.

13. MAR04714, EC 2.7.1.33, 2.7.1.34
   ATP + pantetheine → ADP + H+ + phosphopantetheine  (cytosol)
   Genes: PANK3 or PANK2 or PANK1 or PANK4
   Evidence: PMID 13163064, 15105273, 15659606
   KEGG R02971; MetaNetX MNXR95885 Closed in the default model.

14. MAR04717, EC 3.5.1.92
   H2O + pantetheine ⇌ cysteamine + pantothenate  (cytosol)
   Genes: VNN1 or VNN2
   Evidence: PMID 13163064
   KEGG R02973; MetaNetX MNXR103049

15. MAR04718, EC 2.7.1.33
   ATP + pantothenate → ADP + D-4-phosphopantothenate + H+  (cytosol)
   Genes: PANK3 or PANK2 or PANK1 or PANK4
   Evidence: PMID 10625688, 11923312, 13630913, 15105273, 15659606, 15893380, 16040613, 17242360, 2995137, 2999132, 4337331, 7084227
   KEGG R03018; MetaNetX MNXR103050

16. MAR04723, EC 6.3.2.5
   CTP + cysteine + D-4-phosphopantothenate → (R)-4-phosphopantothenoyl-cysteine + CMP + H+ + PPi  (cytosol)
   Genes: PPCS
   Evidence: PMID 11923312, 12906824, 15893380
   KEGG R04231; MetaNetX MNXR103119

17. MAR04725, EC 4.1.1.36
   (R)-4-phosphopantothenoyl-cysteine + H+ → CO2 + phosphopantetheine  (cytosol)
   Genes: PPCDC
   Evidence: PMID 11923312, 13630913, 15893380, 4459135, 6061681
   Rhea 16794, 16793; KEGG R03269; MetaNetX MNXR103098 Closed in the default model.

18. MAR04730, EC 2.7.1.33
   (R)-4-phosphopantothenoyl-cysteine + ADP + H+ ⇌ ATP + N-pantothenoylcysteine  (cytosol)
   Genes: PANK3 or PANK2 or PANK1 or PANK4
   Evidence: PMID 10625688, 13630913, 15105273, 15659606, 16040613
   KEGG R04391; MetaNetX MNXR95866

19. MAR04716, EC 4.1.1.30
   H+ + N-pantothenoylcysteine → CO2 + pantetheine  (cytosol)
   Genes: GCDH or SYCE2
   Evidence: PMID 13163064
   KEGG R02972; MetaNetX MNXR103047